Sulfur metabolism in Parageobacillus toebii
Subsystem of Parageobacillus_toebii_MAG_03_testmultiplegenomes (TheMEMOLab/SalmonMicrobialGenomeAtlas_SMGA), a genome-scale metabolic model of Parageobacillus toebii. It holds 3 reactions and 7 genes.

reaction | equation | compartment | EC | gene rule | PMID
FXXRDO: Sulfite reductase (ferredoxin) | 3 Oxidized ferredoxin + 3 H2O + Hydrogen sulfide <-> 3 Reduced ferredoxin + 2 H+ + Sulfite | cytosol | - | Parageobacillus_toebii_MAG_03__testmultiplegenomes.RAST.CDS.2116 | -
PAAMOR: AMP,sulfite:thioredoxin-disulfide oxidoreductase(adenosine-5-phosphosulfate-forming) | H2O + Phosphoadenosine phosphosulfate + Reduced thioredoxin -> AMP + 2 H+ + phosphate + Sulfite + Oxidized thioredoxin | cytosol | - | Parageobacillus_toebii_MAG_03__testmultiplegenomes.RAST.CDS.221 | -
TRDRr: Thioredoxin reductase (EC 1.8.1.9) | H+ + NADPH + Oxidized thioredoxin <-> NADP+ + Reduced thioredoxin | cytosol | - | Parageobacillus_toebii_MAG_03__testmultiplegenomes.RAST.CDS.480 or Parageobacillus_toebii_MAG_03__testmultiplegenomes.RAST.CDS.2914 or Parageobacillus_toebii_MAG_03__testmultiplegenomes.RAST.CDS.662 or Parageobacillus_toebii_MAG_03__testmultiplegenomes.RAST.CDS.2900 or Parageobacillus_toebii_MAG_03__testmultiplegenomes.RAST.CDS.2901 | -

Genes: Parageobacillus_toebii_MAG_03__testmultiplegenomes.RAST.CDS.2116, Parageobacillus_toebii_MAG_03__testmultiplegenomes.RAST.CDS.221, Parageobacillus_toebii_MAG_03__testmultiplegenomes.RAST.CDS.480, Parageobacillus_toebii_MAG_03__testmultiplegenomes.RAST.CDS.2914, Parageobacillus_toebii_MAG_03__testmultiplegenomes.RAST.CDS.662, Parageobacillus_toebii_MAG_03__testmultiplegenomes.RAST.CDS.2900, Parageobacillus_toebii_MAG_03__testmultiplegenomes.RAST.CDS.2901